Neisseria meningitidis MC58 SEED model (ModelSEED/ProjectNotebooks): Riboflavin, FMN and FAD metabolism
Organism: Neisseria meningitidis MC58
8 reactions and 6 genes.

reaction | equation | compartment | EC | gene rule | PMID
rxn00300: GTP 7,8-8,9-dihydrolase (pyrophosphate-forming) | 3 H2O + GTP => PPi + Formate + H+ + 2,5-Diamino-6-(5'-phosphoribosylamino)-4-pyrimidineone | cytosol | 3.5.4.25 | peg.1211 or peg.1212 | -
rxn02475: 2,5-Diamino-6-hydroxy-4-(5-phosphoribosylamino)-pyrimidine | H2O + H+ + 2,5-Diamino-6-(5'-phosphoribosylamino)-4-pyrimidineone => NH3 + 5-Amino-6--5-phosphoribosylaminouracil | cytosol | 3.5.4.26 | peg.1748 | -
rxn02474: 5-amino-6-(5-phosphoribitylamino)uracil:NADP+ 1'-oxidoreductase | NADP + 5-Amino-6--5-phosphoribitylaminouracil <=> NADPH + H+ + 5-Amino-6--5-phosphoribosylaminouracil | cytosol | 1.1.1.193 | peg.1748 | -
rxn05040: 3,4-Dihydroxy-2-butanone 4-phosphate synthase | D-Ribulose5-phosphate => Formate + H+ + 3-4-dihydroxy-2-butanone4-phosphate | cytosol | 4.1.99.12 | peg.1211 or peg.1212 | -
rxn03080: 6,7-Dimethyl-8-(1-D-ribityl)lumazine:6,7-dimethyl-8-(1-D-ribityl) | 4--1-D-Ribitylamino-5-aminouracil + 3-4-dihydroxy-2-butanone4-phosphate <=> 2 H2O + Phosphate + H+ + 6-7-Dimethyl-8--1-D-ribityllumazine | cytosol | 2.5.1.9 | peg.660 | -
rxn00048: 6,7-Dimethyl-8-(1-D-ribityl)lumazine:6,7-dimethyl-8-(1-D-ribityl) | 2 6-7-Dimethyl-8--1-D-ribityllumazine => Riboflavin + 4--1-D-Ribitylamino-5-aminouracil | cytosol | 2.5.1.9 | peg.1205 | -
rxn00392: ATP:riboflavin 5'-phosphotransferase | ATP + Riboflavin <=> ADP + FMN | cytosol | 2.7.1.26 | peg.1765 | -
rxn00122: ATP:FMN adenylyltransferase | ATP + FMN => PPi + FAD | cytosol | 2.7.7.2 | peg.1765 | -